Pathway: Vitamin B6 metabolism - Corynebacterium ulcerans 210931
KEGG pathway cuq00750
Organism: Corynebacterium ulcerans 210931 (Prokaryotes > Bacteria > Actinomycetota > Corynebacterium)
Derived from the reference map by orthology, which does not show that the pathway is active here.
Class: Metabolism > Metabolism of cofactors and vitamins

## Reactions
2-Oxo-3-hydroxy-4-phosphobutanoate <=> O-Phospho-4-hydroxy-L-threonine. O-Phospho-4-hydroxy-L-threonine + 2-Oxoglutarate <=> 2-Oxo-3-hydroxy-4-phosphobutanoate + L-Glutamate (R05085, EC 2.6.1.52). Catalysed by phosphoserine aminotransferase: serC (Cul210931_0651).
D-Ribose 5-phosphate + D-Glyceraldehyde 3-phosphate + L-Glutamine => Pyridoxal phosphate. D-Ribose 5-phosphate + D-Glyceraldehyde 3-phosphate + L-Glutamine <=> Pyridoxal phosphate + L-Glutamate + 3 H2O + Orthophosphate (R10089, EC 4.3.3.6). Catalysed by pyridoxal 5'-phosphate synthase pdxS subunit: pdxS (Cul210931_0184); pyridoxal 5'-phosphate synthase pdxT subunit: pdxT (Cul210931_0185).
O-Phospho-4-hydroxy-L-threonine => 4-Hydroxy-L-threonine. O-Phospho-4-hydroxy-L-threonine + H2O <=> 4-Hydroxy-L-threonine + Orthophosphate (R05086, EC 4.2.3.1). Catalysed by threonine synthase: thrC (Cul210931_1533).
Pyridoxal => Pyridoxal phosphate. ATP + Pyridoxal <=> ADP + Pyridoxal phosphate (R00174, EC 2.7.1.35). Catalysed by pyridoxine kinase: pdxY (Cul210931_1598).
Pyridoxine => Pyridoxine phosphate. ATP + Pyridoxine <=> ADP + Pyridoxine phosphate (R01909, EC 2.7.1.35). Catalysed by pyridoxine kinase: pdxY.
Pyridoxamine => Pyridoxamine phosphate. ATP + Pyridoxamine <=> ADP + Pyridoxamine phosphate (R02493, EC 2.7.1.35). Catalysed by pyridoxine kinase: pdxY.

## Modules complete in this genome
Pyridoxal phosphate biosynthesis, R5P + glyceraldehyde-3P + glutamine => pyridoxal-P (M00916)
